Cardiolipin Biosynthesis CL(14:0/20:3(11Z,14Z,17Z)/18:1(9Z)/18:4(6Z,9Z,12Z,15Z)) (PW203613)

Organism: Homo sapiens
Category: Metabolic

Reactions among these elements
1. Dihydroxyacetone phosphate + NADH => Glycerol 3-phosphate + NAD; catalyst: Glycerol-3-phosphate dehydrogenase [NAD(+)], cytoplasmic (GPD1)
2. Tetradecanoyl-CoA  + Glycerol 3-phosphate => Coenzyme A + LysoPA(14:0/0:0); catalyst: Glycerol-3-phosphate acyltransferase (GPAM), glycerol-3-phosphate acyltransferase

Proteins
Glycerol-3-phosphate dehydrogenase [NAD(+)], cytoplasmic (GPD1, P21695); 1-Acyl-sn-glycerol-3-phosphate acyltransferase epsilon (AGPAT5, Q9NUQ2); Phosphatidate cytidylyltransferase 2 (CDS2, O95674); CDP-diacylglycerol--glycerol-3-phosphate 3-phosphatidyltransferase, mitochondrial (PGS1, Q32NB8); Phosphatidylglycerophosphatase and protein-tyrosine phosphatase 1 (PTPMT1, Q8WUK0); Cardiolipin synthase (CRLS1, Q9UJA2); Glycerol-3-phosphate acyltransferase

Genes in the diagram
GPAM

Metabolites
Coenzyme A; Cytidine monophosphate; Cytidine triphosphate; Dihydroxyacetone phosphate; Eicosatrienoyl-CoA; Glycerol 3-phosphate; Hydrogen Ion; LysoPA(14:0/0:0); NAD; NADH; PG(16:0/16:0); Phosphate; Pyrophosphate; Tetradecanoyl-CoA ; Water

Description
Cardiolipin (CL) is an important component of the inner mitochondrial membrane where it constitutes about 20% of the total lipid composition. It is essential for the optimal function of numerous enzymes that are involved in mitochondrial energy metabolism (Wikipedia). Cardiolipin biosynthesis occurs mainly in the mitochondria, but there also exists an alternative synthesis route for CDP-diacylglycerol that takes place in the endoplasmic reticulum. This second route may supplement this pathway. All membrane-localized enzymes are coloured dark green in the image. First, dihydroxyacetone phosphate (or glycerone phosphate) from glycolysis is used by the cytosolic enzyme glycerol-3-phosphate dehydrogenase [NAD(+)] to synthesize sn-glycerol 3-phosphate. Second, the mitochondrial outer membrane enzyme glycerol-3-phosphate acyltransferase esterifies an acyl-group to the sn-1 position of sn-glycerol 3-phosphate to form 1-acyl-sn-glycerol 3-phosphate (lysophosphatidic acid or LPA). Third, the enzyme 1-acyl-sn-glycerol-3-phosphate acyltransferase converts LPA into phosphatidic acid (PA or 1,2-diacyl-sn-glycerol 3-phosphate) by esterifying an acyl-group to the sn-2 position of the glycerol backbone. PA is then transferred to the inner mitochondrial membrane to continue cardiolipin synthesis. Fourth, magnesium-dependent phosphatidate cytidylyltransferase catalyzes the conversion of PA into CDP-diacylglycerol. Fifth, CDP-diacylglycerol--glycerol-3-phosphate 3-phosphatidyltransferase synthesizes phosphatidylglycerophosphate (PGP). Sixth, phosphatidylglycerophosphatase and protein-tyrosine phosphatase dephosphorylates PGP to form phosphatidylglycerol (PG). Last, cardiolipin synthase catalyzes the synthesis of cardiolipin by transferring a phosphatidyl group from a second CDP-diacylglycerol to PG. It requires a divalent metal cation cofactor.

References
PMID 16678169, PMID 21173190, PMID 22409430, PMID 18238778, PMID 16460752